One subsystem of KBase model GCF_000829195.1, a genome-scale metabolic model of Bacillus sp. OxB-1: 3 reactions and 3 genes.
The model file names no subsystems; reactions are grouped by the subsystem or pathway that their identifiers have in BiGG, VMH, KEGG or MetaCyc, so a group may be only a fragment of its pathway.

reaction | equation | compartment | EC | gene rule | PMID
Na+/Proline-L symporter | L-Proline [extracellular space] + Na+ [extracellular space] <=> L-Proline [cytosol] + Na+ [cytosol] | several | - | OXB_RS02885 | -
calcium transport in/out via proton antiporter | Ca2+ [cytosol] + H+ [extracellular space] <=> Ca2+ [extracellular space] + H+ [cytosol] | several | 2.A.19.-.- | OXB_RS11000 | -
phosphate transport in/out via three Na+ symporter | Phosphate [extracellular space] + 3 Na+ [extracellular space] <=> Phosphate [cytosol] + 3 Na+ [cytosol] | several | 2.A.58.-.- | OXB_RS14540 | -

Subsystem: Transport, extracellular